reference_database_700 (csiro/PLUM): Glycolysis / Gluconeogenesis
Organism: Pseudomonas aeruginosa PAO1
5 reactions and 6 genes.
The model file names no subsystems; reactions are grouped by the subsystem or pathway that their identifiers have in BiGG, VMH, KEGG or MetaCyc, so a group may be only a fragment of its pathway.

- D-Glucose 1-phosphate + ATP + H+ → ADPglucose + Diphosphate in the cytosol. glucose-1-phosphate adenylyltransferase (EC 2.7.7.27), no gene assigned.
- ADPglucose → Glycogen C6H10O5 + ADP + H+ in the cytosol. glycogen synthase (ADPGlc) (EC 2.4.1.21), encoded by PA2165.
- CoA + NAD+ + Pyruvate → Acetyl-CoA + CO2 + NADH in the cytosol. pyruvate dehydrogenase (EC 1.2.1, 1.2.1.51, 1.2.4.1), encoded by aceE [PA5015] and aceF [PA5016] and lpd3 [PA4829] and PA3417 and PA3416.
- GTP C10H12N5O14P3 + Oxaloacetate → CO2 + GDP C10H12N5O11P2 + Phosphoenolpyruvate in the mitochondrion. Phosphoenolpyruvate carboxykinase (GTP) (EC 4.1.1.32), no gene assigned.
- Alpha-D-glucose 6 phosphate → Beta D glucose 6 phosphate C6H11O9P in the cytosol. Glucose-6-phosphate isomerase (EC 5.1.3.15, 5.3.1.9), no gene assigned.

Genes: PA2165, aceE, aceF, lpd3, PA3417, PA3416